1170318.3 (emmamglass/PATHGENN): Drug metabolism - other enzymes
Organism: Cutibacterium avidum 44067
11 reactions and 15 genes.
The model file names no subsystems; reactions are grouped by the subsystem or pathway that their identifiers have in BiGG, VMH, KEGG or MetaCyc, so a group may be only a fragment of its pathway.
Gene identifiers with a prefix, such as pra:PALO_02340, appear to be sequence matches in KEGG and can belong to other species.

1. ATP:5-fluorouridine 5'-phosphotransferase (rxn11760_c), EC 2.7.1.48
   5-Fluorouridine + ATP <-> 5-Fluorouridine monophosphate + ADP + H+  (cytosol)
   Genes: pra:PALO_02340 or bfa:Bfae_21220

2. SN38 glucuronide glucuronosohydrolase (rxn15727_c), EC 3.2.1.31
   SN-38G + H2O <-> SN-38 + beta-D-Glucuronic acid  (cytosol)
   Genes: pad:TIIST44_04510 or pac:PPA2333

3. 5'-deoxy-5-fluorocytidine aminohydrolase (rxn11749_c), EC 3.5.4.5
   5'-Deoxy-5-fluorocytidine + H2O + H+ <-> Doxifluridine + NH3  (cytosol)
   Genes: dau:Daud_2046 or pra:PALO_02310

4. 6-Methylthiopurine 5'-Monophosphate Ribonucleotide:Diphosphate Phospho-D-Ribosyltransferase (rxn11766_c), EC 2.4.2.8
   6-Methylmercaptopurine + PRPP <-> 6-Methylthioinosine-5'-monophosphate + PPi + H+  (cytosol)
   Genes: pra:PALO_09220

5. 6-Thioinosine 5'-Monophosphate:Diphosphate Phospho-D-Ribosyltransferase (rxn11765_c), EC 2.4.2.8
   Mercaptopurine + PRPP <-> 6-Thioinosine 5'-monophosphate + PPi + H+  (cytosol)
   Genes: pra:PALO_09220

6. 6-thioinosine 5'-monophosphate:NAD+ oxidoreductase (rxn11768_c), EC 1.1.1.205
   6-Thioinosine 5'-monophosphate + H2O + NAD <-> 6-Thioxanthine 5'-monophosphate + NADH + H+  (cytosol)
   Genes: pra:PALO_02120 or pra:PALO_02125 or pfu:PF0285 or pra:PALO_07285

7. 6-Thioxanthine 5'-Monophosphate:L-Glutamine Amido-Ligase (Amp-Forming) (rxn11772_c), EC 6.3.5.2
   H2O + ATP + L-Glutamine + 6-Thioxanthine 5'-monophosphate <-> 6-Thioguanosine monophosphate + PPi + AMP + L-Glutamate + 3 H+  (cytosol)
   Genes: kse:Ksed_19600 or pra:PALO_02140

8. 6-Thioguanosine Monophosphate:Diphosphate Phospho-D-Ribosyltransferase (rxn11773_c), EC 2.4.2.8
   Thioguanine + PRPP <-> PPi + H+ + 6-Thioguanosine monophosphate  (cytosol)
   Genes: pra:PALO_09220

9. 5'-deoxy-5-fluorouridine:phosphate deoxy-alpha-D-ribosyltransferase (rxn11750_c), EC 2.4.2.4
   5-FU + 5-Deoxyribose-1-phosphate -> Phosphate + Doxifluridine  (cytosol)
   Genes: pra:PALO_04235

10. 5-fluorodeoxyuridine:phosphate deoxy-alpha-D-ribosyltransferase (rxn11758_c), EC 2.4.2.4
   deoxyribose-1-phosphate + 5-FU -> Floxuridine + Phosphate  (cytosol)
   Genes: pra:PALO_04235

11. ATP:5-fluorodeoxyuridine 5'-phosphotransferase (rxn11761_c), EC 2.7.1.21
   Floxuridine + ATP <-> 5-Fluorodeoxyuridine monophosphate + ADP + H+  (cytosol)
   Genes: pra:PALO_05775